A KEGG organism pathway
Organism: Tateyamaria sp. SN6-1 (Prokaryotes > Bacteria > Alphaproteobacteria > Tateyamaria)
Projected from a reference pathway through KEGG orthologs, so not all of it need apply to this organism.
Only part of this genome's gene assignments is listed here.

Reactions
* L-Alanine <=> D-Alanine (R00401, EC 5.1.1.1). Catalysed by alanine racemase: alr (ACERHN_20325).
* D-Glutamine => D-Glutamate. D-Glutamine + H2O <=> D-Glutamate + Ammonia (R01579, EC 3.5.1.2). Catalysed by phosphoribosylformylglycinamidine synthase subunit PurQ / glutaminase: purQ (ACERHN_18875).
* D-Glutamate => UDP-N-acetylmuramoyl-L-alanyl-D-glutamate. ATP + UDP-N-acetylmuramoyl-L-alanine + D-Glutamate <=> ADP + Orthophosphate + UDP-N-acetylmuramoyl-L-alanyl-D-glutamate (R02783, EC 6.3.2.9). Catalysed by UDP-N-acetylmuramoylalanine--D-glutamate ligase: murD (ACERHN_01950).
* D-Glutamate => N-Acetyl-D-glutamate. D-Glutamate + Acetyl-CoA <=> N-Acetyl-D-glutamate + CoA (R13096, EC 2.3.1.-). Catalysed by D-glutamate N-acetyltransferase: dgcN (ACERHN_07840).
* LL-2,6-Diaminoheptanedioate <=> meso-2,6-Diaminoheptanedioate (R02735, EC 5.1.1.7). Catalysed by diaminopimelate epimerase: dapF (ACERHN_08870).

This pathway is D-Amino acid metabolism - Tateyamaria sp. SN6-1.
KEGG pathway taty00470
Class: Metabolism > Metabolism of other amino acids
